One subsystem of 392828.3 (emmamglass/ProbioticsAndWomensHealth), a genome-scale metabolic model of Actinomadura chibensis: 8 reactions and 31 genes.
The model file names no subsystems; reactions are grouped by the subsystem or pathway that their identifiers have in BiGG, VMH, KEGG or MetaCyc, so a group may be only a fragment of its pathway.
The model names genes by KEGG entries, such as bsd:BLASA_3031. These are probably homologs, not this organism's own genes.

1. 3-hydroxy-5-methylhex-4-enoyl-CoA hydro-lyase, EC 4.2.1.-, 4.2.1.17
   (2E)-5-Methylhexa-2,4-dienoyl-CoA + H2O <=> 3-Hydroxy-5-methylhex-4-enoyl-CoA  (cytosol)
   Genes: bsd:BLASA_3031 or actw:F7P10_41155 or actw:F7P10_26200 or sro:Sros_8352 or bly:A2T55_15860 or psl:Psta_1892 or fri:FraEuI1c_5229 or sok:D0B54_16600 or fal:FRAAL4766 or rhz:RHPLAN_20560 or mthn:4412656_00738 or actw:F7P10_14385 or actw:F7P10_17670 or fri:FraEuI1c_5305 or actw:F7P10_39390 or mcht:MCHIJ_42380 or six:BSY16_4298 or pvr:PverR02_11620

2. 3-hydroxy-5-methylhex-4-enoyl-CoA:NAD+ oxidoreductase, EC 1.1.1.35
   NAD + 3-Hydroxy-5-methylhex-4-enoyl-CoA <=> 5-Methyl-3-oxo-4-hexenoyl-CoA + NADH + H+  (cytosol)
   Genes: psl:Psta_1892

3. 3-methylcrotonyl-CoA:acetyl-CoA C-acyltransferase, EC 2.3.1.-, 2.3.1.16
   5-Methyl-3-oxo-4-hexenoyl-CoA + CoA <=> Acetyl-CoA + Dimethylacryloyl-CoA  (cytosol)
   Genes: cef:CE0673 or afo:Afer_0085 or shy:SHJG_1758 or actw:F7P10_05685 or mmar:MODMU_5262 or actw:F7P10_04260 or fre:Franean1_4557

4. 7-methyl-3-oxo-6-octenoyl-CoA:acetyl-CoA C-acyltransferase, EC 2.3.1.-, 2.3.1.16
   CoA + 7-Methyl-3-oxo-6-octenoyl-CoA <=> 5-Methylhex-4-enoyl-CoA + Acetyl-CoA  (cytosol)
   Genes: cef:CE0673 or afo:Afer_0085 or shy:SHJG_1758 or actw:F7P10_05685 or mmar:MODMU_5262 or actw:F7P10_04260 or fre:Franean1_4557

5. 3-Hydroxy-3-(4-Methylpent-3-En-1-Yl)Glutaryl-Coa Acetate-Lyase (7-Methyl-3-Oxooct-6-Enoyl-Coa-Forming), EC 4.1.3.26, 4.1.3.4
   3-Hydroxy-3-(4-methylpent-3-en-1-yl)glutaryl-CoA <=> 7-Methyl-3-oxo-6-octenoyl-CoA + Acetate  (cytosol)
   Genes: noz:DMB37_02990 or actw:F7P10_37915 or aab:A4R43_00330

6. rxn07876, EC 1.2.1.-
   (R)-(+)-Citronellal + H2O + NAD <=> Citronellate + NADH + 2 H+  (cytosol)
   Genes: sphm:G432_00760

7. citronellyl-CoA ligase, EC 6.2.1.-
   Citronellate + ATP + CoA => Citronellyl-CoA + PPi + AMP + H+  (cytosol)
   Genes: mari:ACP86_03050 or noz:DMB37_02840

8. rxn07885, EC 1.2.1.-
   (S)-(-)-Citronellal + H2O + NAD <=> NADH + 2 H+ + Citronellate  (cytosol)
   Genes: sphm:G432_00760

Genes: bsd:BLASA_3031, actw:F7P10_41155, actw:F7P10_26200, sro:Sros_8352, bly:A2T55_15860, psl:Psta_1892, fri:FraEuI1c_5229, sok:D0B54_16600, fal:FRAAL4766, rhz:RHPLAN_20560, mthn:4412656_00738, actw:F7P10_14385, actw:F7P10_17670, fri:FraEuI1c_5305, actw:F7P10_39390, mcht:MCHIJ_42380, six:BSY16_4298, pvr:PverR02_11620, noz:DMB37_02990, actw:F7P10_37915, aab:A4R43_00330, cef:CE0673, afo:Afer_0085, shy:SHJG_1758, actw:F7P10_05685, mmar:MODMU_5262, actw:F7P10_04260, fre:Franean1_4557, mari:ACP86_03050, noz:DMB37_02840, sphm:G432_00760

Subsystem: Geraniol degradation